One subsystem of AGORA2 Escherichia coli 2846750, a genome-scale metabolic model of Escherichia coli 2846750, version 2.01: 3 reactions and 2 genes.

reaction | equation | compartment | EC | gene rule | PMID
3-Hydroxy-OPC4-CoA :NAD+ Oxidoreductase | 3-Hydroxy-OPC4-CoA + Nicotinamide adenine dinucleotide <-> 3-Oxo-OPC4-CoA + proton + Nicotinamide adenine dinucleotide - reduced | cytosol | - | EC2846750_RS12510 or EC2846750_RS21070 | -
3-Hydroxy-OPC6-CoA:NAD+ Oxidoreductase | 3-Hydroxy-OPC6-CoA + Nicotinamide adenine dinucleotide <-> 3-Oxo-OPC6-CoA + proton + Nicotinamide adenine dinucleotide - reduced | cytosol | - | EC2846750_RS12510 or EC2846750_RS21070 | -
3-Hydroxy-OPC8-CoA:NAD+ Oxidoreductase | 3-Hydroxy-OPC8-CoA + Nicotinamide adenine dinucleotide <-> 3-Oxo-OPC8-CoA + proton + Nicotinamide adenine dinucleotide - reduced | cytosol | - | EC2846750_RS21070 or EC2846750_RS12510 | -

Genes: EC2846750_RS12510, EC2846750_RS21070

Subsystem: Fatty acid biosynthesis